One subsystem of KBase model GCF_000008025.1, a genome-scale metabolic model of Wolbachia endosymbiont of Drosophila melanogaster: 25 reactions and 21 genes.
The model file names no subsystems; reactions are grouped by the subsystem or pathway that their identifiers have in BiGG, VMH, KEGG or MetaCyc, so a group may be only a fragment of its pathway.

1. Orotidine-5'-phosphate:diphosphate phospho-alpha-D-ribosyl-transferase, EC 2.4.2.10
   PRPP + Orotate → PPi + H+ + Orotidylic acid  (cytosol)
   Genes: WD_RS01010
   KEGG R01870

2. orotidine-5'-phosphate carboxy-lyase (UMP-forming), EC 4.1.1.23
   H+ + Orotidylic acid → CO2 + UMP  (cytosol)
   Genes: WD_RS02045
   KEGG R00965

3. ATP:UMP phosphotransferase, EC 2.7.4.14, 2.7.4.22, 2.7.4.4
   ATP + H+ + UMP → ADP + UDP  (cytosol)
   KEGG R00158

4. (S)-Dihydroorotate amidohydrolase, EC 3.5.2.3
   H2O + S-Dihydroorotate ⇌ H+ + N-Carbamoyl-L-aspartate  (cytosol)
   Genes: WD_RS01020
   KEGG R01993

5. uracil hydro-lyase (adding D-ribose 5-phosphate;pseudouridine-5'-phosphate-forming), EC 3.2.-.-, 4.2.1.70
   Uracil + ribose-5-phosphate → H2O + Pseudouridine 5'-phosphate  (cytosol)
   Genes: (WD_RS04835 and WD_RS04075) or (WD_RS01845 and WD_RS05270)
   KEGG R01055

6. P1,P4-bis(5'-uridyl)-tetraphosphate uridylohydrolase, EC 3.6.1.17
   H2O + UppppU → UTP + H+ + UMP  (cytosol)
   Genes: WD_RS05110
   KEGG R00969

7. UTP:L-glutamine amido-ligase (ADP-forming), EC 6.3.4.2
   H2O + ATP + L-Glutamine + UTP → ADP + Phosphate + L-Glutamate + CTP + 2 H+  (cytosol)
   Genes: WD_RS02085
   KEGG R00573

8. UTP:ammonia ligase(ADP-forming), EC 6.3.4.2
   ATP + NH3 + UTP ⇌ ADP + Phosphate + CTP + 2 H+  (cytosol)
   Genes: WD_RS02085
   KEGG R00571

9. CTP aminohydrolase, EC 3.5.4.13
   H2O + CTP + H+ → NH3 + UTP  (cytosol)
   Genes: WD_RS01700
   KEGG R00568

10. ATP:UDP phosphotransferase, EC 2.7.4.6
   ATP + UDP ⇌ ADP + UTP  (cytosol)
   Genes: WD_RS05360
   KEGG R00156

11. ATP:CDP phosphotransferase, EC 2.7.4.6
   ATP + CDP ⇌ ADP + CTP  (cytosol)
   Genes: WD_RS05360
   KEGG R00570

12. hydrogen-carbonate:L-glutamine amido-ligase (ADP-forming, carbamate-phosphorylating), EC 6.3.5.5
   H2O + 2 ATP + L-Glutamine + H2CO3 → 2 ADP + Phosphate + L-Glutamate + 2 H+ + Carbamoylphosphate  (cytosol)
   Genes: WD_RS03115 and WD_RS05860
   KEGG R00575

13. Carbamoyl-phosphate:L-aspartate carbamoyltransferase, EC 2.1.3.2
   L-Aspartate + Carbamoylphosphate → Phosphate + H+ + N-Carbamoyl-L-aspartate  (cytosol)
   Genes: WD_RS04035
   KEGG R01397

14. ATP:CMP phosphotransferase, EC 2.7.4.14, 2.7.4.25
   ATP + CMP + H+ → ADP + CDP  (cytosol)
   KEGG R00512

15. 2'-Deoxycytidine diphosphate:oxidized-thioredoxin 2'-oxidoreductase, EC 1.17.4.1
   CDP + trdrd → H2O + dCDP + trdox  (cytosol)
   Genes: WD_RS00945 or WD_RS00875
   KEGG R02024

16. ATP:dCDP phosphotransferase, EC 2.7.4.6
   ATP + dCDP ⇌ ADP + dCTP  (cytosol)
   Genes: WD_RS05360
   KEGG R02326

17. dCTP aminohydrolase, EC 3.5.4.13
   H2O + H+ + dCTP → NH3 + dUTP  (cytosol)
   Genes: WD_RS01700
   KEGG R02325

18. ATP:dUDP phosphotransferase, EC 2.7.4.6
   ATP + dUDP ⇌ ADP + dUTP  (cytosol)
   Genes: WD_RS05360
   KEGG R02331

19. dUTP nucleotidohydrolase, EC 3.6.1.19, 3.6.1.23
   H2O + dUTP → PPi + 2 H+ + dUMP  (cytosol)
   Genes: WD_RS01085
   KEGG R02100

20. 2'-Deoxyuridine 5'-monophosphate phosphohydrolase, EC 3.1.3.5
   H2O + dUMP → Phosphate + Deoxyuridine  (cytosol)
   Genes: WD_RS04880
   KEGG R02102

21. 5,10-Methylenetetrahydrofolate:dUMP C-methyltransferase, EC 2.1.1.45
   5-10-Methylenetetrahydrofolate + dUMP → dTMP + Dihydrofolate  (cytosol)
   KEGG R02101

22. ATP:dTMP phosphotransferase, EC 2.7.4.12, 2.7.4.13, 2.7.4.9
   ATP + H+ + dTMP ⇌ ADP + dTDP  (cytosol)
   Genes: WD_RS05685
   KEGG R02094

23. ATP:dTDP phosphotransferase, EC 2.7.4.6
   ATP + dTDP ⇌ ADP + TTP  (cytosol)
   Genes: WD_RS05360
   KEGG R02093

24. NADPH:oxidized-thioredoxin oxidoreductase, EC 1.6.4.5, 1.8.1.9
   NADPH + H+ + trdox ⇌ NADP + trdrd  (cytosol)
   Genes: WD_RS03420 and WD_RS04450
   KEGG R02016

25. 2'-Deoxyuridine 5'-diphosphate:oxidized-thioredoxin 2'-oxidoreductase, EC 1.17.4.1
   UDP + trdrd → H2O + dUDP + trdox  (cytosol)
   Genes: WD_RS00945 or WD_RS00875
   KEGG R02018

Genes: WD_RS05360, WD_RS02045, WD_RS01010, WD_RS01020, WD_RS04835, WD_RS04075, WD_RS01845, WD_RS05270, WD_RS02085, WD_RS04035, WD_RS05110, WD_RS01700, WD_RS03115, WD_RS05860, WD_RS00945, WD_RS00875, WD_RS04880, WD_RS01085, WD_RS05685, WD_RS03420, WD_RS04450

Subsystem: Pyrimidine metabolism